Cardiolipin Biosynthesis CL(18:2(9Z,12Z)/20:2(11Z,14Z)/14:0/18:2(9Z,12Z)) (SMP0217924)

Organism: Homo sapiens
Category: Metabolite Pathway / Metabolic

Summary:
Cardiolipin (CL) is an important component of the inner mitochondrial membrane where it constitutes about 20% of the total lipid composition. It is essential for the optimal function of numerous enzymes that are involved in mitochondrial energy metabolism (Wikipedia). Cardiolipin biosynthesis occurs mainly in the mitochondria, but there also exists an alternative synthesis route for CDP-diacylglycerol that takes place in the endoplasmic reticulum. This second route may supplement this pathway. All membrane-localized enzymes are coloured dark green in the image. First, dihydroxyacetone phosphate (or glycerone phosphate) from glycolysis is used by the cytosolic enzyme glycerol-3-phosphate dehydrogenase [NAD(+)] to synthesize sn-glycerol 3-phosphate. Second, the mitochondrial outer membrane enzyme glycerol-3-phosphate acyltransferase esterifies an acyl-group to the sn-1 position of sn-glycerol 3-phosphate to form 1-acyl-sn-glycerol 3-phosphate (lysophosphatidic acid or LPA). Third, the enzyme 1-acyl-sn-glycerol-3-phosphate acyltransferase converts LPA into phosphatidic acid (PA or 1,2-diacyl-sn-glycerol 3-phosphate) by esterifying an acyl-group to the sn-2 position of the glycerol backbone. PA is then transferred to the inner mitochondrial membrane to continue cardiolipin synthesis. Fourth, magnesium-dependent phosphatidate cytidylyltransferase catalyzes the conversion of PA into CDP-diacylglycerol. Fifth, CDP-diacylglycerol--glycerol-3-phosphate 3-phosphatidyltransferase synthesizes phosphatidylglycerophosphate (PGP). Sixth, phosphatidylglycerophosphatase and protein-tyrosine phosphatase dephosphorylates PGP to form phosphatidylglycerol (PG). Last, cardiolipin synthase catalyzes the synthesis of cardiolipin by transferring a phosphatidyl group from a second CDP-diacylglycerol to PG. It requires a divalent metal cation cofactor.

References:
PMID 16678169, PMID 21173190, PMID 22409430, PMID 18238778, PMID 24549054, PMID 7772607, PMID 14702039, PMID 17974005